One subsystem of EMBL GEMs Acidipropionibacterium acidipropionici CGMCC 1 2230, a genome-scale metabolic model of Acidipropionibacterium acidipropionici CGMCC 1 2230: 6 reactions and 6 genes.
The model file names no subsystems; reactions are grouped by the subsystem or pathway that their identifiers have in BiGG, VMH, KEGG or MetaCyc, so a group may be only a fragment of its pathway.

1. Allantoinase, EC 3.5.2.5
   Allantoin + H2O -> Allantoate + H+  (cytosol)
   Genes: allB [WP_028700473_1]

2. Carbamate kinase, EC 2.7.2.2
   ATP + CO2 + Ammonium <-> ADP + Carbamoyl phosphate + 2 H+  (cytosol)
   Genes: ASQ49_RS02085 [WP_015069305_1]

3. GLYCL 2, EC 2.1.2.10
   CO2 + 5,10-Methylenetetrahydrofolate + NADH + Ammonium -> Glycine + NAD+ + 5,6,7,8-Tetrahydrofolate  (cytosol)
   Genes: gcvT [WP_028701705_1]

4. Nitrous oxide reductase (nadh), EC 1.7.99.6
   H+ + Nitrous oxide + NADH -> H2O + NAD+ + Nitrogen  (cytosol)
   Genes: WP_015069029.1

5. Nitric Oxide reductase (cytochrome b) periplasmic
   Menaquinol 8 [cytosol] + 2 Nitric oxide [periplasm] -> Menaquinone 8 [cytosol] + H2O [periplasm] + Nitrous oxide [periplasm]
   Genes: WP_095532335.1

6. Ureidoglycolate hydrolase, EC 3.5.3.19
   2 H+ + H2O + (-)-Ureidoglycolate -> CO2 + Glyoxylate + 2 Ammonium  (cytosol)
   Genes: ASQ49_RS02045 [WP_028700474_1]

Genes: allB, ASQ49_RS02085, gcvT, WP_015069029.1, WP_095532335.1, ASQ49_RS02045

Subsystem: Nitrogen metabolism